One subsystem of AGORA2 Staphylococcus aureus M1060, a genome-scale metabolic model of Staphylococcus aureus M1060, version 2.01: 184 reactions and 148 genes (part 2 of 2).

- ATP [cytosol] + Glycylphenylalanine [extracellular space] + Water [cytosol] -> ADP [cytosol] + Glycylphenylalanine [cytosol] + proton [cytosol] + hydrogenphosphate [cytosol]. Glycyl-L-phenylalanine transport via ABC system, encoded by (I891_RS12110 or I891_RS12130) or (I891_RS12100 or I891_RS12140) or (I891_RS12105 or I891_RS12125) or I891_RS06290 or (I891_RS08595 or I891_RS12120 or I891_RS12115).
- ATP [cytosol] + Glycylproline [extracellular space] + Water [cytosol] -> ADP [cytosol] + Glycylproline [cytosol] + proton [cytosol] + hydrogenphosphate [cytosol]. Glycyl-L-proline transport via ABC system, encoded by (I891_RS12130 or I891_RS12110) or (I891_RS12140 or I891_RS12100) or (I891_RS12125 or I891_RS12105) or I891_RS06290 or (I891_RS08595 or I891_RS12120 or I891_RS12115).
- ATP [cytosol] + Glycyl-L-tyrosine [extracellular space] + Water [cytosol] -> ADP [cytosol] + Glycyl-L-tyrosine [cytosol] + proton [cytosol] + hydrogenphosphate [cytosol]. Glycyl-L-tyrosine transport via ABC system, encoded by (I891_RS12110 or I891_RS12130) or (I891_RS12140 or I891_RS12100) or (I891_RS12105 or I891_RS12125) or I891_RS06290 or (I891_RS12115 or I891_RS12120 or I891_RS08595).
- Glycine [extracellular space] + proton [extracellular space] <-> Glycine [cytosol] + proton [cytosol]. Glycine Reversible Transport via Proton Symport, encoded by 1303782.3.2366_7.peg or 1303782.3.412_7.peg.
- Water [extracellular space] <-> Water [cytosol]. H2O Transport via Diffusion, no gene assigned.
- Hydrogen sulfide [extracellular space] <-> Hydrogen sulfide [cytosol]. h2s transport (diffusion), no gene assigned.
- ATP [cytosol] + Water [cytosol] + Protoheme [extracellular space] -> ADP [cytosol] + proton [cytosol] + Protoheme [cytosol] + hydrogenphosphate [cytosol]. Heme transport via ABC system (EC 3.6.3.41), encoded by I891_RS04880 and I891_RS04875 and (I891_RS07995 or I891_RS12345 or I891_RS04885).
- ATP [cytosol] + Water [cytosol] + Hg2+ [cytosol] -> ADP [cytosol] + proton [cytosol] + Hg2+ [extracellular space] + hydrogenphosphate [cytosol]. Mercury (Hg+2) ABC transporter, encoded by I891_RS06730.
- L-histidine [cytosol] <-> L-histidine [extracellular space]. Transport of L-Histidine by Y+ Transporter, encoded by 1303782.3.291_16.peg.
- proton [extracellular space] + L-isoleucine [extracellular space] <-> proton [cytosol] + L-isoleucine [cytosol]. L-isoleucine reversible transport via proton symport, encoded by I891_RS08345 or I891_RS08930 or I891_RS14175.
- L-isoleucine [extracellular space] + Sodium [extracellular space] -> L-isoleucine [cytosol] + Sodium [cytosol]. Transport of L-Isoleucine  via Sodium Symport, encoded by 1303782.3.2024_27.peg.
- proton [extracellular space] + Inosine [extracellular space] <-> proton [cytosol] + Inosine [cytosol]. Inosine Transport in via Proton Symport, Reversible, encoded by I891_RS09920.
- Lactose [extracellular space] + Phosphoenolpyruvate [cytosol] -> Lactose 6-phosphate [cytosol] + Pyruvate [cytosol]. Lactose transport via PEP:Pyr PTS (EC 2.8.3.1), encoded by I891_RS04950 or I891_RS04955 or I891_RS04950.
- proton [extracellular space] + L-leucine [extracellular space] <-> proton [cytosol] + L-leucine [cytosol]. L-leucine reversible transport via proton symport, encoded by I891_RS08345 or I891_RS14175 or I891_RS08930.
- L-leucine [extracellular space] + Sodium [extracellular space] -> L-leucine [cytosol] + Sodium [cytosol]. Transport of L-Leucine via Sodium Symport, encoded by 1303782.3.2024_27.peg.
- proton [extracellular space] + L-lysine [cytosol] -> proton [cytosol] + L-lysine [extracellular space]. L-lysine transport out via proton antiport (cytoplasm to extracellular), encoded by I891_RS11300.
- proton [extracellular space] + L-lactate [extracellular space] <-> proton [cytosol] + L-lactate [cytosol]. L-Lactate Reversible Transport via Proton Symport, encoded by I891_RS07970 or I891_RS05800.
- L-malate [extracellular space] + Sodium [extracellular space] <-> L-malate [cytosol] + Sodium [cytosol]. na1[c]/malate symporter, encoded by I891_RS07410.
- proton [extracellular space] + L-malate [extracellular space] <-> proton [cytosol] + L-malate [cytosol]. L-malate reversible transport via proton symport, encoded by I891_RS07410.
- ATP [cytosol] + Water [cytosol] + Maltohexaose [extracellular space] -> ADP [cytosol] + proton [cytosol] + Maltohexaose [cytosol] + hydrogenphosphate [cytosol]. maltohexaose transport via ABC system, encoded by I891_RS08490 or I891_RS08495 or I891_RS08480 or I891_RS08485.
- ATP [cytosol] + Water [cytosol] + maltotriose [extracellular space] -> ADP [cytosol] + proton [cytosol] + maltotriose [cytosol] + hydrogenphosphate [cytosol]. Maltotriose transport via ABC system (EC 3.6.3), encoded by I891_RS08495 and I891_RS08485 and I891_RS08490 and I891_RS08480.
- ATP [cytosol] + Water [cytosol] + Maltose [extracellular space] -> ADP [cytosol] + proton [cytosol] + Maltose [cytosol] + hydrogenphosphate [cytosol]. maltose transport via ABC system (EC 3.6.3.19), encoded by I891_RS08480 or I891_RS08480 or (I891_RS08490 and I891_RS08485 and I891_RS08495).
- Maltose [extracellular space] + Phosphoenolpyruvate [cytosol] -> Maltose 6-phosphate [cytosol] + Pyruvate [cytosol]. maltose transport via PEP:Pyr PTS, encoded by unknown gene and I891_RS08620 and I891_RS12570 and I891_RS08620.
- D-Mannose 6-phosphate [extracellular space] + 2 hydrogenphosphate [cytosol] -> D-Mannose 6-phosphate [cytosol] + 2 hydrogenphosphate [extracellular space]. Mannose-6-phosphate transport via phosphate antiport, encoded by I891_RS08520.
- ATP [cytosol] + Water [cytosol] + D-Mannose [extracellular space] -> ADP [cytosol] + proton [cytosol] + D-Mannose [cytosol] + hydrogenphosphate [cytosol]. mannose transport via ABC transporter, no gene assigned.
- D-Mannose [extracellular space] + Phosphoenolpyruvate [cytosol] -> D-Mannose 6-phosphate [cytosol] + Pyruvate [cytosol]. D-mannose transport via PEP:Pyr PTS, encoded by I891_RS07150 and I891_RS07150 and I891_RS12570 and I891_RS07150 and unknown gene.
- ATP [cytosol] + Water [cytosol] + L-methionyl-L-alanine [extracellular space] -> ADP [cytosol] + proton [cytosol] + L-methionyl-L-alanine [cytosol] + hydrogenphosphate [cytosol]. L-methionyl-L-alanine transport via ABC system, encoded by (I891_RS12110 or I891_RS12130) or (I891_RS12140 or I891_RS12100) or (I891_RS12125 or I891_RS12105) or I891_RS06290 or (I891_RS12120 or I891_RS12115 or I891_RS08595).
- ATP [cytosol] + Water [cytosol] + D-Methionine [extracellular space] -> ADP [cytosol] + proton [cytosol] + D-Methionine [cytosol] + hydrogenphosphate [cytosol]. D-methionine transport via ABC system, encoded by (I891_RS09560 or I891_RS11365) and (I891_RS11370 or I891_RS09565) and unknown gene.
- ATP [cytosol] + Water [cytosol] + L-Methionine Sulfoxide [extracellular space] -> ADP [cytosol] + proton [cytosol] + L-Methionine Sulfoxide [cytosol] + hydrogenphosphate [cytosol]. L-methionine S-oxide transport via ABC system, encoded by unknown gene and (I891_RS11370 or I891_RS09565) and (I891_RS09560 or I891_RS11365).
- ATP [cytosol] + Water [cytosol] + L-methionine-R-sulfoxide [extracellular space] -> ADP [cytosol] + proton [cytosol] + L-methionine-R-sulfoxide [cytosol] + hydrogenphosphate [cytosol]. L-methionine R-oxide transport via ABC system, encoded by unknown gene and (I891_RS09565 or I891_RS11370) and (I891_RS09560 or I891_RS11365).
- ATP [cytosol] + Water [cytosol] + L-methionine [extracellular space] -> ADP [cytosol] + proton [cytosol] + L-methionine [cytosol] + hydrogenphosphate [cytosol]. L-methionine transport via ABC system, encoded by 1303782.3.1104_23.peg or 1303782.3.1105_24.peg or 1303782.3.1456_23.peg or 1303782.3.1457_24.peg or 1303782.3.653_28.peg or 1303782.3.655_26.peg.
- proton [extracellular space] + L-methionine [extracellular space] <-> proton [cytosol] + L-methionine [cytosol]. L-methionine reversible transport via proton symport, encoded by 1303782.3.301.peg.
- Menaquinone 8 [cytosol] <-> Menaquinone 8 [extracellular space]. Menaquinone Secretion/ Uptake (Menaquinone 8), no gene assigned.
- D-Mannitol [extracellular space] + Phosphoenolpyruvate [cytosol] -> D-Mannitol 1-phosphate [cytosol] + Pyruvate [cytosol]. mannitol transport via PEP:Pyr PTS, encoded by I891_RS04740 and I891_RS12570 and I891_RS04750 and I891_RS04740 and unknown gene.
- ATP [cytosol] + Water [cytosol] + Mn2+ [extracellular space] -> ADP [cytosol] + proton [cytosol] + Mn2+ [cytosol] + hydrogenphosphate [cytosol]. manganese transport via ABC system (EC 3.6.3.35), encoded by unknown gene and I891_RS10465 and I891_RS10460 and I891_RS10470.
- proton [extracellular space] + Mn2+ [extracellular space] -> proton [cytosol] + Mn2+ [cytosol]. manganese transport in via proton symport, encoded by I891_RS12675.
- Menaquinone 7 [cytosol] -> Menaquinone 7 [extracellular space]. Menaquinone 7 secretion, no gene assigned.
- proton [cytosol] + Nicotinate [cytosol] <-> proton [extracellular space] + Nicotinate [extracellular space]. Nicotinic acid transport by proton symport reversible, no gene assigned.
- proton [extracellular space] + Sodium [cytosol] -> proton [cytosol] + Sodium [extracellular space]. sodium transport out via proton antiport, encoded by (I891_RS12210 or I891_RS06155 or I891_RS10450) or ((I891_RS06155 or I891_RS10450 or I891_RS12210) and I891_RS05465).
- proton [cytosol] + Nicotinamide [cytosol] <-> proton [extracellular space] + Nicotinamide [extracellular space]. Nicotinamide transport by proton symport reversible, no gene assigned.
- Ammonium [extracellular space] <-> Ammonium [cytosol]. Transport of Ammonium ion (EC 3.2.1.18), no gene assigned.
- ATP [cytosol] + Water [cytosol] + nickel [extracellular space] -> ADP [cytosol] + proton [cytosol] + nickel [cytosol] + hydrogenphosphate [cytosol]. nickel transport via ABC system (EC 3.6.3.24), encoded by I891_RS07425.
- proton [extracellular space] + Nitrate [extracellular space] -> proton [cytosol] + Nitrate [cytosol]. nitrate transport in via proton symport, encoded by I891_RS05900.
- Nitrite [cytosol] + Nitrate [extracellular space] -> Nitrite [extracellular space] + Nitrate [cytosol]. nitrate transport in via nitrite antiport, encoded by 1303782.3.363_15.peg.
- O2 [extracellular space] -> O2 [cytosol]. O2 transport in via diffusion, no gene assigned.
- ATP [cytosol] + Water [cytosol] + Lead [cytosol] -> ADP [cytosol] + proton [cytosol] + Lead [extracellular space] + hydrogenphosphate [cytosol]. Lead (Pb+2) ABC transporter, encoded by I891_RS06730.
- Pimelate [extracellular space] <-> Pimelate [cytosol]. pimelate transport via diffusion, reversible, no gene assigned.
- ATP [cytosol] + Water [cytosol] + hydrogenphosphate [extracellular space] -> ADP [cytosol] + proton [cytosol] + 2 hydrogenphosphate [cytosol]. phosphate transport via ABC system (EC 3.6.3.27), encoded by I891_RS14080 and I891_RS14075 and I891_RS14070 and I891_RS14065.
- proton [extracellular space] + hydrogenphosphate [extracellular space] -> proton [cytosol] + hydrogenphosphate [cytosol]. PIt6b irreversible, encoded by I891_RS10625.
- 3 Sodium [extracellular space] + hydrogenphosphate [extracellular space] -> 3 Sodium [cytosol] + hydrogenphosphate [cytosol]. PIt7ir, encoded by I891_RS07945.
- Sodium [extracellular space] + (R)-Pantothenate [extracellular space] -> Sodium [cytosol] + (R)-Pantothenate [cytosol]. Pantothenate sodium symporter, encoded by 1303782.3.2568_1.peg.
- proton [cytosol] + Diphosphate [cytosol] -> proton [extracellular space] + Diphosphate [extracellular space]. Diphosphate export via proton symport, encoded by I891_RS10625.
- L-proline [extracellular space] <-> L-proline [cytosol]. Transport of Proline via Pat4, encoded by I891_RS10180.
- proton [extracellular space] + L-proline [extracellular space] -> proton [cytosol] + L-proline [cytosol]. L proline transport in via proton symport, encoded by I891_RS10180.
- Sodium [extracellular space] + L-proline [extracellular space] -> Sodium [cytosol] + L-proline [cytosol]. Na+/Proline-L Symporter, encoded by I891_RS17030.
- ATP [cytosol] + Water [cytosol] + Putrescine [extracellular space] -> ADP [cytosol] + proton [cytosol] + hydrogenphosphate [cytosol] + Putrescine [cytosol]. Putrescine-ABC transport (EC 3.6.3.31), encoded by I891_RS12650 and I891_RS12645 and unknown gene and I891_RS12655 and I891_RS12660 and unknown genes.
- proton [extracellular space] + Riboflavin [extracellular space] <-> proton [cytosol] + Riboflavin [cytosol]. riboflavin transport in via proton symport reversible, encoded by I891_RS14540.
- Phosphoenolpyruvate [cytosol] + Salicin [extracellular space] -> Pyruvate [cytosol] + Salicin 6-phosphate [cytosol]. salicin transport via PEP:Pyr PTS, encoded by unknown genes and I891_RS12570 and unknown genes.
- Phosphoenolpyruvate [cytosol] + D-glucitol [extracellular space] -> Pyruvate [cytosol] + D-Sorbitol 6-phosphate [cytosol]. D sorbitol transport via PEPPyr PTS, encoded by unknown gene and I891_RS12570 and unknown genes.
- proton [extracellular space] + L-serine [extracellular space] <-> proton [cytosol] + L-serine [cytosol]. L-serine reversible transport via proton symport, encoded by I891_RS15845 or I891_RS06150.
- ATP [cytosol] + Water [cytosol] + Siroheme [extracellular space] -> ADP [cytosol] + proton [cytosol] + hydrogenphosphate [cytosol] + Siroheme [cytosol]. Siroheme transport via ABC system, no gene assigned.
- proton [extracellular space] + sulfate [extracellular space] <-> proton [cytosol] + sulfate [cytosol]. sulfate transport in via proton symport, no gene assigned.
- ATP [cytosol] + Water [cytosol] + Spermidine [extracellular space] -> ADP [cytosol] + proton [cytosol] + hydrogenphosphate [cytosol] + Spermidine [cytosol]. spermidine transport via ABC system (EC 3.6.3.31), encoded by I891_RS12645 and I891_RS12650 and I891_RS12655 and unknown gene and I891_RS12660 and unknown genes.
- proton [extracellular space] + Succinate [extracellular space] <-> proton [cytosol] + Succinate [cytosol]. succinate transport via proton symport, no gene assigned.
- Phosphoenolpyruvate [cytosol] + Sucrose [extracellular space] -> Pyruvate [cytosol] + Sucrose 6-phosphate [cytosol]. sucrose transport via PEP:Pyr PTS (EC 2.7.1.69), encoded by I891_RS12570 and I891_RS05855 and I891_RS05855 and unknown gene.
- proton [extracellular space] + Thymidine [extracellular space] <-> proton [cytosol] + Thymidine [cytosol]. Thymidine Transport in via Proton Symport Reversible, encoded by I891_RS09920.
- Sodium [extracellular space] + Thymidine [extracellular space] -> Sodium [cytosol] + Thymidine [cytosol]. Thymidine Transport in via Sodium Symport, encoded by I891_RS08965.
- ATP [cytosol] + Water [cytosol] + Thiamin [extracellular space] -> ADP [cytosol] + proton [cytosol] + hydrogenphosphate [cytosol] + Thiamin [cytosol]. thiamine transport via ABC system, no gene assigned.
- Thiamin [extracellular space] <-> Thiamin [cytosol]. Thiamine Transprot (Passive - Red Blood Cell), no gene assigned.
- proton [extracellular space] + Trimethylamine N-oxide [extracellular space] <-> proton [cytosol] + Trimethylamine N-oxide [cytosol]. Trimethylamine N-oxide transport via proton symport, reversible, no gene assigned.
- proton [extracellular space] + trimethylamine [extracellular space] <-> proton [cytosol] + trimethylamine [cytosol]. Trimethylamine transport via proton symport, reversible, no gene assigned.
- Phosphoenolpyruvate [cytosol] + Trehalose [extracellular space] -> Pyruvate [cytosol] + alpha,alpha-Trehalose 6-phosphate [cytosol]. trehalose transport via PEP:Pyr PTS (EC 2.7.1.69), encoded by unknown gene and I891_RS09615 and I891_RS12570 and I891_RS09615.
- proton [extracellular space] + uracil [extracellular space] -> proton [cytosol] + uracil [cytosol]. uracil transport in via proton symport, encoded by I891_RS13140.
- Urea [extracellular space] <-> Urea [cytosol]. Urea Transport via Facilitate Diffusion, encoded by I891_RS05400.
- proton [extracellular space] + Uridine [extracellular space] <-> proton [cytosol] + Uridine [cytosol]. Uridine Transport in via Proton Symport Reversible, encoded by I891_RS09920.
- Sodium [extracellular space] + Uridine [extracellular space] -> Sodium [cytosol] + Uridine [cytosol]. Uridine Transport in via Sodium Symport, encoded by I891_RS08965.
- proton [extracellular space] + L-valine [extracellular space] <-> proton [cytosol] + L-valine [cytosol]. L-valine reversible transport via proton symport, encoded by I891_RS08345 or I891_RS14175 or I891_RS08930.
- Sodium [extracellular space] + L-valine [extracellular space] -> Sodium [cytosol] + L-valine [cytosol]. L-Valine Transport in via Sodium Symport, encoded by 1303782.3.2024_27.peg.
- proton [extracellular space] + Xanthine [extracellular space] -> proton [cytosol] + Xanthine [cytosol]. xanthine transport in via proton symport, encoded by 1303782.3.1056.peg.
- ATP [cytosol] + Water [cytosol] + Zinc [extracellular space] -> ADP [cytosol] + proton [cytosol] + hydrogenphosphate [cytosol] + Zinc [cytosol]. zinc transport via ABC system (EC 3.6.3.5), encoded by I891_RS15170 and unknown gene and I891_RS15165.
- L-glutamate [extracellular space] + Sodium [extracellular space] -> L-glutamate [cytosol] + Sodium [cytosol]. Major Facilitator (Mfs) Tcdb:2.A.18.6.3, encoded by I891_RS05690.
- formaldehyde [extracellular space] <-> formaldehyde [cytosol]. Free Diffusion, no gene assigned.
- Chloride [extracellular space] <-> Chloride [cytosol]. Major Facilitator(MFS) TCDB:2.A.1.14.6, no gene assigned.
- Adenosylcobalamin [extracellular space] + ATP [cytosol] + Water [cytosol] -> Adenosylcobalamin [cytosol] + ADP [cytosol] + proton [cytosol] + hydrogenphosphate [cytosol]. Adenosylcobalamin transport via ABC system, encoded by 1303782.3.1254_55.peg or 1303782.3.152_55.peg.
- Adenosylcobalamin [cytosol] -> Adenosylcobalamin [extracellular space]. Release of B12 by SIMPle Diffusion, no gene assigned.
- ATP [cytosol] + Cob(I)alamin [extracellular space] + Water [cytosol] -> ADP [cytosol] + Cob(I)alamin [cytosol] + proton [cytosol] + hydrogenphosphate [cytosol]. Cob(1)alamin transport via ABC system (EC 3.6.3.33), no gene assigned.
- Cob(I)alamin [cytosol] -> Cob(I)alamin [extracellular space]. Cobalamin secretion, no gene assigned.
- ATP [cytosol] + Cu2+ [extracellular space] + Water [cytosol] -> ADP [cytosol] + Cu2+ [cytosol] + proton [cytosol] + hydrogenphosphate [cytosol]. Copper transport via ABC system (EC 3.6.3.4), encoded by I891_RS06730.
- ATP [cytosol] + Cu2+ [cytosol] + Water [cytosol] -> ADP [cytosol] + Cu2+ [extracellular space] + proton [cytosol] + hydrogenphosphate [cytosol]. Copper export via ATPase (EC 3.6.3, 3.6.3.4), encoded by I891_RS06730.
- ATP [cytosol] + Water [cytosol] + potassium [extracellular space] -> ADP [cytosol] + proton [extracellular space] + potassium [cytosol] + hydrogenphosphate [cytosol]. H+/K+ Gastric/Non-Gastric P-ATPase And ABC ATPase (EC 3.6.3.10, 3.6.3.12), encoded by (I891_RS07815 or I891_RS04365) or (I891_RS04370 or I891_RS07810) or (I891_RS04360 or I891_RS07820).
- potassium [extracellular space] <-> potassium [cytosol]. potassium transport via uniport reversible (facilitated diffusion), no gene assigned.
- proton [extracellular space] + potassium [cytosol] -> proton [cytosol] + potassium [extracellular space]. potassium proton antiporter irreversible, encoded by I891_RS12590.
- potassium [cytosol] + Ammonium [extracellular space] -> potassium [extracellular space] + Ammonium [cytosol]. ammonium transport out via K+ antiport, encoded by I891_RS04185.
- ATP [cytosol] + Water [cytosol] + magnesium [extracellular space] -> ADP [cytosol] + proton [cytosol] + magnesium [cytosol] + hydrogenphosphate [cytosol]. magnesium transport via ABC system (EC 3.6.3.2), no gene assigned.
- magnesium [cytosol] <-> magnesium [extracellular space]. magnesium transport in/out via permease (no H+), encoded by I891_RS05700 or I891_RS05850.
- ATP [cytosol] + Water [cytosol] + D-ribose [cytosol] -> ADP [cytosol] + proton [cytosol] + hydrogenphosphate [cytosol] + D-ribose [extracellular space]. D-ribose transport out via ABC system, encoded by unknown gene and I891_RS08755 and unknown genes.
- ATP [cytosol] + Water [cytosol] + D-ribose [extracellular space] -> ADP [cytosol] + proton [cytosol] + hydrogenphosphate [cytosol] + D-ribose [cytosol]. D-ribose transport via ABC system (EC 3.6.3.17), encoded by unknown genes and I891_RS08755 and unknown gene) or I891_RS08760.

Subsystem: Transport, extracellular